One subsystem of Vibrio_SEED_model (ashi198/FBA_analysis), a genome-scale metabolic model of an organism or community that the file does not name: 10 reactions and 1 gene.
The model file names no subsystems; reactions are grouped by the subsystem or pathway that their identifiers have in BiGG, VMH, KEGG or MetaCyc, so a group may be only a fragment of its pathway.

- H2O + (7Z,10Z,13Z,16Z)-Docosatetraenoyl-CoA <-> CoA + 2 H+ + Adrenic acid in the cytosol_0. rxn11726 (EC 3.1.2.-), encoded by fig|6666666.1014822.peg.3625.
- H2O + Nervonoyl-CoA <-> CoA + 2 H+ + Nervonic acid in the cytosol_0. rxn11723 (EC 3.1.2.-), encoded by fig|6666666.1014822.peg.3625.
- H2O + (7Z,10Z,13Z,16Z,19Z)-Docosapentaenoyl-CoA <-> CoA + 2 H+ + Docosapentaenoic acid in the cytosol_0. rxn11724 (EC 3.1.2.-), encoded by fig|6666666.1014822.peg.3625.
- H2O + Icosenoyl-CoA <-> CoA + 2 H+ + Icosenoic acid in the cytosol_0. rxn11721 (EC 3.1.2.-), encoded by fig|6666666.1014822.peg.3625.
- H2O + Behenoyl-CoA <-> CoA + H+ + Docosanoate in the cytosol_0. rxn11719 (EC 3.1.2.-), encoded by fig|6666666.1014822.peg.3625.
- H2O + Docosenoyl-CoA <-> CoA + 2 H+ + Erucic acid in the cytosol_0. rxn11722 (EC 3.1.2.-), encoded by fig|6666666.1014822.peg.3625.
- H2O + (13Z,16Z)-Docosadi-13,16-enoyl-CoA <-> CoA + 2 H+ + 13,16-Docosadienoic acid in the cytosol_0. rxn11801 (EC 3.1.2.-), encoded by fig|6666666.1014822.peg.3625.
- H2O + (11Z,14Z,17Z)-Icosatrienoyl-CoA <-> CoA + 2 H+ + ETA in the cytosol_0. rxn11727 (EC 3.1.2.-), encoded by fig|6666666.1014822.peg.3625.
- H2O + Lignoceroyl-CoA <-> CoA + 2 H+ + tetracosanoate in the cytosol_0. rxn11720 (EC 3.1.2.-), encoded by fig|6666666.1014822.peg.3625.
- H2O + (11Z,14Z)-Icosadienoyl-CoA <-> CoA + 2 H+ + Icosadienoic acid in the cytosol_0. rxn11725 (EC 3.1.2.-), encoded by fig|6666666.1014822.peg.3625.

Subsystem: Biosynthesis of unsaturated fatty acids